alkane biosynthesis I in an organism or community that the file does not name
Subsystem of ecoli_k12_genome (kshitijtandon/fisabio-gapseq-workshop), a genome-scale metabolic model of an organism or community that the file does not name. It holds 4 reactions and 1 gene.

1. myristate-[acyl-carrier-protein] ligase (rxn08014_c0), EC 6.2.1.20
   ATP + ACP + Myristic acid => PPi + H+ + AMP + Myristoyl-ACP  (cytosol)
   Genes: NP_417313.1

2. laurate-[acyl-carrier-protein] ligase (rxn08020_c0), EC 6.2.1.20
   ATP + ACP + ddca => PPi + H+ + AMP + Dodecanoyl-ACP  (cytosol)
   Genes: NP_417313.1

3. acyl-[acyl-carrier-protein] synthetase  (n-C10:0) (rxn08021_c0), EC 6.2.1.20
   ATP + ACP + Decanoate => PPi + H+ + AMP + Decanoyl-ACP  (cytosol)
   Genes: NP_417313.1

4. acyl-[acyl-carrier-protein] synthetase  (n-C8:0) (rxn08022_c0), EC 6.2.1.20
   ATP + ACP + octanoate => PPi + H+ + AMP + Octanoyl-ACP  (cytosol)
   Genes: NP_417313.1